Cardiolipin Biosynthesis CL(i-12:0/a-17:0/18:0/i-21:0) (SMP0366876)

Organism: Homo sapiens
Category: Metabolite Pathway / Metabolic

Summary:
Cardiolipin (CL) is an important component of the inner mitochondrial membrane where it constitutes about 20% of the total lipid composition. It is essential for the optimal function of numerous enzymes that are involved in mitochondrial energy metabolism (Wikipedia). Cardiolipin biosynthesis occurs mainly in the mitochondria, but there also exists an alternative synthesis route for CDP-diacylglycerol that takes place in the endoplasmic reticulum. This second route may supplement this pathway. All membrane-localized enzymes are coloured dark green in the image. First, dihydroxyacetone phosphate (or glycerone phosphate) from glycolysis is used by the cytosolic enzyme glycerol-3-phosphate dehydrogenase [NAD(+)] to synthesize sn-glycerol 3-phosphate. Second, the mitochondrial outer membrane enzyme glycerol-3-phosphate acyltransferase esterifies an acyl-group to the sn-1 position of sn-glycerol 3-phosphate to form 1-acyl-sn-glycerol 3-phosphate (lysophosphatidic acid or LPA). Third, the enzyme 1-acyl-sn-glycerol-3-phosphate acyltransferase converts LPA into phosphatidic acid (PA or 1,2-diacyl-sn-glycerol 3-phosphate) by esterifying an acyl-group to the sn-2 position of the glycerol backbone. PA is then transferred to the inner mitochondrial membrane to continue cardiolipin synthesis. Fourth, magnesium-dependent phosphatidate cytidylyltransferase catalyzes the conversion of PA into CDP-diacylglycerol. Fifth, CDP-diacylglycerol--glycerol-3-phosphate 3-phosphatidyltransferase synthesizes phosphatidylglycerophosphate (PGP). Sixth, phosphatidylglycerophosphatase and protein-tyrosine phosphatase dephosphorylates PGP to form phosphatidylglycerol (PG). Last, cardiolipin synthase catalyzes the synthesis of cardiolipin by transferring a phosphatidyl group from a second CDP-diacylglycerol to PG. It requires a divalent metal cation cofactor.

Reactions among these elements:
1. Dihydroxyacetone phosphate + NADH => Glycerol 3-phosphate + NAD; enzyme: Glycerol-3-phosphate dehydrogenase [NAD(+)], cytoplasmic (GPD1)
2. Isododecanoyl-CoA + Glycerol 3-phosphate => Coenzyme A + LysoPA(i-12:0/0:0); enzyme: Glycerol-3-phosphate acyltransferase (GPAM)
3. LysoPA(i-12:0/0:0) + Anteisoheptadecanoyl-CoA => PA(i-12:0/a-17:0) + Coenzyme A; enzyme: 1-Acyl-sn-glycerol-3-phosphate acyltransferase epsilon (AGPAT5)
4. Cytidine triphosphate + PA(i-12:0/a-17:0) => Pyrophosphate + CDP-DG(i-12:0/a-17:0); enzyme: Phosphatidate cytidylyltransferase 2 (CDS2)
5. CDP-DG(i-12:0/a-17:0) + Glycerol 3-phosphate => PGP(i-12:0/a-17:0) + Cytidine monophosphate; enzyme: CDP-diacylglycerol--glycerol-3-phosphate 3-phosphatidyltransferase, mitochondrial (PGS1)

Proteins:
Glycerol-3-phosphate dehydrogenase [NAD(+)], cytoplasmic (GPD1, P21695); 1-Acyl-sn-glycerol-3-phosphate acyltransferase epsilon (AGPAT5, Q9NUQ2); Phosphatidate cytidylyltransferase 2 (CDS2, O95674); CDP-diacylglycerol--glycerol-3-phosphate 3-phosphatidyltransferase, mitochondrial (PGS1, Q32NB8); Phosphatidylglycerophosphatase and protein-tyrosine phosphatase 1 (PTPMT1, Q8WUK0); Cardiolipin synthase (CRLS1, Q9UJA2); Glycerol-3-phosphate acyltransferase

Genes in the diagram:
GPAM

Metabolites:
Anteisoheptadecanoyl-CoA; CDP-DG(i-12:0/a-17:0); Coenzyme A; Cytidine monophosphate; Cytidine triphosphate; Dihydroxyacetone phosphate; Glycerol 3-phosphate; Hydrogen Ion; Isododecanoyl-CoA; LysoPA(i-12:0/0:0); NAD; NADH; PA(i-12:0/a-17:0); PG(16:0/16:0); PGP(i-12:0/a-17:0); Phosphate; Pyrophosphate; Water

References:
PMID 16678169, PMID 21173190, PMID 22409430, PMID 16460752, PMID 24549054, PMID 7772607, PMID 14702039, PMID 17974005